# Homologous recombination - Mycoplasmopsis fermentans JER
KEGG pathway mfr03440
Organism: Mycoplasmopsis fermentans JER (Prokaryotes > Bacteria > Mycoplasmatota > Mycoplasmopsis)
The steps and any description are KEGG's general ones. This genome's genes are matched to them by orthology.
Class: Genetic Information Processing > Replication and repair

Genes:
* MFE_02620: predicted single strand binding protein [K03111]
* recO (MFE_05100): recombinational DNA repair protein O [K03584]
* recR (MFE_07820): recombinational DNA repair protein [K06187]
* recA (MFE_05620): recombinase A [K03553]
* ruvA2 (MFE_02730): Holliday junction DNA helicase [K03550]
* MFE_02810: hypothetical protein [K03550]
* ruvA3 (MFE_04920): Holliday junction DNA helicase RuvA [K03550]
* MFE_02830: hypothetical protein [K03551; EC 5.6.2.4]
* MFE_02970: hypothetical protein [K03551; EC 5.6.2.4]
* ruvB (MFE_04915): Holliday junction DNA helicase RuvB [K03551; EC 5.6.2.4]
* MFE_01260: putative ATP-dependent DNA helicase [K03655; EC 5.6.2.4]
* MFE_04490: putative ATP-dependent DNA helicase [K03655; EC 5.6.2.4]
* MFE_05840: putative ATP-dependent DNA helicase [K03655; EC 5.6.2.4]
* recG (MFE_06700): ATP-dependent DNA helicase [K03655; EC 5.6.2.4]
* MFE_06770: putative ATP-dependent DNA helicase [K03655; EC 5.6.2.4]
* recD (MFE_08710): exodeoxyribonuclease V [K03581; EC 3.1.11.5]
* dnaE (MFE_07040): DNA-directed DNA polymerase [K02337; EC 2.7.7.7]
* MFE_08400: hypothetical protein [K03763; EC 2.7.7.7]
* dnaN (MFE_00020): DNA-directed DNA polymerase [K02338; EC 2.7.7.7]
* dnaX (MFE_07800): DNA-directed DNA polymerase [K02343; EC 2.7.7.7]
* holA (MFE_05150): DNA-directed DNA polymerase [K02340; EC 2.7.7.7]
* MFE_07840: predicted DNA-directed DNA polymerase [K02341; EC 2.7.7.7]
